The Consensus Genome-Scale Metabolic Model of Yeast (hongzhonglu/digital_cell_course): Butanoate metabolism
Organism: Saccharomyces cerevisiae S288C
4 reactions and 5 genes.

1. (R,R)-butanediol dehydrogenase (r_0003), EC 1.1.1.4
   (R,R)-2,3-butanediol + NAD ⇌ (R)-acetoin + H+ + NADH  (cytoplasm)
   Genes: BDH1

2. acetaldehyde condensation (r_0095), EC 4.1.1.-, 4.1.1.1, 4.1.1.43, 4.1.1.74
   2 acetaldehyde → (R)-acetoin  (cytoplasm)
   Genes: PDC6 or PDC1 or PDC5
   Evidence: PMID 12902239

3. Acetoacetate:CoA ligase (AMP-forming) (r_4396), EC 6.2.1.16
   ATP + CoA + acetoacetate → acetoacetyl-CoA + AMP + diphosphate  (cytoplasm)
   Note: added after the Biolog update (PR #149); rhea:16117;acetoacetate_C Source

4. meso-2,3-butanediol dehydrogenase (r_4763), EC 1.1.1.-
   NAD + meso-2,3-butanediol ⇌ H+ + NADH + acetoin  (cytoplasm)
   Genes: BDH2 or BDH1
   Note: New rxns from databases curation (PR #304)

Genes: BDH1, PDC6, PDC1, PDC5, BDH2